Nitrogen metabolism in Limosilactobacillus reuteri
Subsystem of Lreu_SD2112 (Lactobacillus_reuteri_MM41A_GEM), a genome-scale metabolic model of Limosilactobacillus reuteri. It holds 5 reactions and 9 genes.
The model file names no subsystems; reactions are grouped by the subsystem or pathway that their identifiers have in BiGG, VMH, KEGG or MetaCyc, so a group may be only a fragment of its pathway.

- Allantoin + H2O -> Allantoate + H+ in the cytosol. Allantoinase (EC 3.5.2.5), encoded by HMPREF0538_RS06210.
- ATP + CO2 + Ammonium <-> ADP + Carbamoyl phosphate + 2 H+ in the cytosol. Carbamate kinase (EC 2.7.2.2), encoded by LLMG_RS11580_missing or HMPREF0538_RS08125.
- H+ + NADH + 2 Nitric oxide -> H2O + Nitrous oxide + NAD+ in the cytosol. NADH:flavorubredoxin oxidoreductase (EC 1.7.1.14), encoded by HMPREF0538_RS05935 and b2710_missing.
- H+ [cytosol] + NADH [cytosol] + Nitrate [default] -> H2O [cytosol] + NAD+ [cytosol] + Nitrite [default]. nitrate reductase NADH, encoded by HMPREF0538_RS00150 and HMPREF0538_RS00145 and HMPREF0538_RS11795 and HMPREF0538_RS00135.
- H+ [cytosol] + NADPH [cytosol] + Nitrate [default] -> H2O [cytosol] + NADP+ [cytosol] + Nitrite [default]. nitrate reductase NADPH, encoded by HMPREF0538_RS00150 and HMPREF0538_RS00145 and HMPREF0538_RS11795 and HMPREF0538_RS00135.

Genes: HMPREF0538_RS06210, LLMG_RS11580_missing, HMPREF0538_RS08125, HMPREF0538_RS05935, b2710_missing, HMPREF0538_RS00150, HMPREF0538_RS00145, HMPREF0538_RS11795, HMPREF0538_RS00135